One subsystem of AGORA2 Paenibacillus sp HW567, a genome-scale metabolic model of Paenibacillus sp HW567, version 2.01: 16 reactions and 14 genes.
Reactions are grouped by the subsystem they have in other AGORA2 strains.

reaction | equation | compartment | EC | gene rule | PMID
L-aspartate oxidase | L-aspartate + H2O + O2 → Hydrogen peroxide + Ammonium + Oxaloacetate | cytoplasm | 1.4.3.16 | B212_RS0127320 | -
L-aspartate oxidase | L-aspartate + Fumarate → H+ + Iminoaspartate + Succinate | cytoplasm | 1.4.3.16 | - | -
quinolinate synthase | Dihydroxyacetone phosphate + Iminoaspartate → 2 H2O + phosphate + quinolinate(2-) | cytoplasm | 4.1.99.- | B212_RS0127325 | -
Nicotinate-Nucleotide Diphosphorylase (Carboxylating) | 2 H+ + 5-Phospho-alpha-D-ribose 1-diphosphate + quinolinate(2-) → CO2 + Nicotinate D-ribonucleotide + Diphosphate | cytoplasm | 2.4.2.19 | B212_RS0127315 | -
Nicotinate-Nucleotide Adenylyltransferase | ATP + H+ + Nicotinate D-ribonucleotide → Deamino-NAD+ + Diphosphate | cytoplasm | 2.7.7.1, 2.7.7.18 | B212_RS0118730 | -
NAD synthase (nh3) | ATP + Deamino-NAD+ + Ammonium → AMP + H+ + NAD+ + Diphosphate | cytoplasm | 6.3.1.5, 6.3.5.1 | B212_RS0124070 or B212_RS0105905 | -
NAD Synthase (Glutamine-Hydrolysing) | ATP + Deamino-NAD+ + L-glutamine + H2O → AMP + L-glutamate + H+ + NAD+ + Diphosphate | cytoplasm | 6.3.5.1 | B212_RS0105905 | -
Nicotinate-nucleotide dimethylbenzimidazole phosphoribosyltransferase | 5,6-Dimethylbenzimidazole + Nicotinate D-ribonucleotide → N1-(5-Phospho-alpha-D-ribosyl)-5,6-dimethylbenzimidazole + H+ + Nicotinate | cytoplasm | 2.4.2.21 | B212_RS0120325 | -
NAPRTase | H+ + Nicotinate + 5-Phospho-alpha-D-ribose 1-diphosphate → Nicotinate D-ribonucleotide + Diphosphate | cytoplasm | 2.4.2.11 | B212_RS0110300 | -
Nicotinate D-Ribonucleotide Phosphohydrolase | H2O + Nicotinate D-ribonucleotide → Nicotinate D-ribonucleoside + phosphate | cytoplasm | 3.1.3.-, 3.1.3.5 | B212_RS0123995 | -
nucleotide phosphatase | H+ + Nicotinate + alpha-D-Ribose 1-phosphate ⇌ Nicotinate D-ribonucleoside + phosphate | cytoplasm | 2.4.2.1 | B212_RS0106650 or B212_RS0104160 or B212_RS0106645 | -
L-aspartate oxidase | L-aspartate + O2 → Hydrogen peroxide + H+ + Iminoaspartate | cytoplasm | 1.4.3.16 | B212_RS0127320 | -
NAD Kinase | ATP + NAD+ → ADP + H+ + NADP+ | cytoplasm | 2.7.1.23 | B212_RS0102140 | -
NAD kinase (dTTP) | dTTP + NAD+ → dTDP + H+ + NADP+ | cytoplasm | 2.7.1.23 | B212_RS0102140 | -
Purine-Nucleoside Phosphorylase | phosphate + N-Ribosylnicotinamide ⇌ H+ + Nicotinamide + alpha-D-Ribose 1-phosphate | cytoplasm | 2.4.2.-, 2.4.2.1 | B212_RS0106650 or B212_RS0104160 or B212_RS0106645 | -
nicotinamidase | H2O + Nicotinamide → Nicotinate + Ammonium | cytoplasm | 3.5.1.19 | B212_RS0110295 | -

Subsystem: NAD metabolism